# Cardiolipin Biosynthesis CL(20:3(11Z,14Z,17Z)/20:2(11Z,14Z)/22:5(7Z,10Z,13Z,16Z,19Z)/20:2(11Z,14Z)) (SMP0246957)

Organism: Homo sapiens
Category: Metabolite Pathway / Metabolic

## Summary
Cardiolipin (CL) is an important component of the inner mitochondrial membrane where it constitutes about 20% of the total lipid composition. It is essential for the optimal function of numerous enzymes that are involved in mitochondrial energy metabolism (Wikipedia). Cardiolipin biosynthesis occurs mainly in the mitochondria, but there also exists an alternative synthesis route for CDP-diacylglycerol that takes place in the endoplasmic reticulum. This second route may supplement this pathway. All membrane-localized enzymes are coloured dark green in the image. First, dihydroxyacetone phosphate (or glycerone phosphate) from glycolysis is used by the cytosolic enzyme glycerol-3-phosphate dehydrogenase [NAD(+)] to synthesize sn-glycerol 3-phosphate. Second, the mitochondrial outer membrane enzyme glycerol-3-phosphate acyltransferase esterifies an acyl-group to the sn-1 position of sn-glycerol 3-phosphate to form 1-acyl-sn-glycerol 3-phosphate (lysophosphatidic acid or LPA). Third, the enzyme 1-acyl-sn-glycerol-3-phosphate acyltransferase converts LPA into phosphatidic acid (PA or 1,2-diacyl-sn-glycerol 3-phosphate) by esterifying an acyl-group to the sn-2 position of the glycerol backbone. PA is then transferred to the inner mitochondrial membrane to continue cardiolipin synthesis. Fourth, magnesium-dependent phosphatidate cytidylyltransferase catalyzes the conversion of PA into CDP-diacylglycerol. Fifth, CDP-diacylglycerol--glycerol-3-phosphate 3-phosphatidyltransferase synthesizes phosphatidylglycerophosphate (PGP). Sixth, phosphatidylglycerophosphatase and protein-tyrosine phosphatase dephosphorylates PGP to form phosphatidylglycerol (PG). Last, cardiolipin synthase catalyzes the synthesis of cardiolipin by transferring a phosphatidyl group from a second CDP-diacylglycerol to PG. It requires a divalent metal cation cofactor.

## Proteins
Glycerol-3-phosphate dehydrogenase [NAD(+)], cytoplasmic (GPD1, P21695); 1-Acyl-sn-glycerol-3-phosphate acyltransferase epsilon (AGPAT5, Q9NUQ2); Phosphatidate cytidylyltransferase 2 (CDS2, O95674); CDP-diacylglycerol--glycerol-3-phosphate 3-phosphatidyltransferase, mitochondrial (PGS1, Q32NB8); Phosphatidylglycerophosphatase and protein-tyrosine phosphatase 1 (PTPMT1, Q8WUK0); Cardiolipin synthase (CRLS1, Q9UJA2); Glycerol-3-phosphate acyltransferase

## Genes in the diagram
GPAM

## Metabolites
Coenzyme A; Cytidine monophosphate; Cytidine triphosphate; Dihydroxyacetone phosphate; Eicosadienoyl-CoA; Eicosatrienoyl-CoA; Glycerol 3-phosphate; Hydrogen Ion; NAD; NADH; PG(16:0/16:0); Phosphate; Pyrophosphate; Water

## Reactions among these elements
1. Dihydroxyacetone phosphate + NADH => Glycerol 3-phosphate + NAD; enzyme: Glycerol-3-phosphate dehydrogenase [NAD(+)], cytoplasmic (GPD1)

## References
PMID 16678169, PMID 21173190, PMID 22409430, PMID 18238778, PMID 24549054, PMID 7772607, PMID 14702039, PMID 17974005